Valine, leucine and isoleucine degradation in Bordetella bronchiseptica
Subsystem of 518.0 (lanl/friendlyNets), a genome-scale metabolic model of Bordetella bronchiseptica. It holds 22 reactions and 59 genes.
The model file names no subsystems; reactions are grouped by the subsystem or pathway that their identifiers have in BiGG, VMH, KEGG or MetaCyc, so a group may be only a fragment of its pathway.

1. Propanoyl-CoA:carbon-dioxide ligase (ADP-forming), EC 6.4.1.3
   ATP + Propionyl-CoA + H2CO3 => D-methylmalonyl-CoA + ADP + Phosphate + H+  (cytosol)
   Genes: QIX98706.1

2. (2S,3S)-3-hydroxy-2-methylbutanoyl-CoA:NAD+ oxidoreductase, EC 1.1.1.178, 1.1.1.35
   2-methyl-3-hydroxy-butyryl-CoA + NAD <=> 2-Methylacetoacetyl-CoA + NADH + H+  (cytosol)
   Genes: QIX98646.1 or QIY00483.1 or QIX98936.1 or QIY02534.1 or QIY02466.1

3. acetyl-CoA:propanoyl-CoA 2-C-acetyltransferase, EC 2.3.1.16, 2.3.1.9
   Acetyl-CoA + Propionyl-CoA <=> CoA + 2-Methylacetoacetyl-CoA  (cytosol)
   Genes: QIY02467.1 or QIY01479.1 or QIY01826.1 or QIY00815.1 or QIY02550.1 or QIX98645.1 or QIY02463.1

4. 2-methylpropanoyl-CoA:enzyme N6-(dihydrolipoyl)lysine S-(2-methylpropanoyl)transferase, EC 2.3.1.168
   Dihydrolipoamide + Isobutyryl-CoA <=> CoA + S-(2-Methylpropionyl)-dihydrolipoamide  (cytosol)
   Genes: QIY00597.1

5. rxn07431, EC 1.2.4.4
   Lipoamide + 2-Methyl-1-hydroxypropyl-TPP <=> TPP + S-(2-Methylpropionyl)-dihydrolipoamide  (cytosol)
   Genes: QIY00599.1 and QIY00600.1

6. rxn07434, EC 1.2.4.4
   3MOP + TPP + H+ => 2-Methyl-1-hydroxybutyl-TPP + CO2  (cytosol)
   Genes: QIY00599.1 and QIY00600.1

7. rxn07435, EC 1.2.4.4
   Lipoamide + 2-Methyl-1-hydroxybutyl-TPP <=> S-(2-Methylbutanoyl)-dihydrolipoamide-E + TPP  (cytosol)
   Genes: QIY00599.1 and QIY00600.1

8. rxn07433, EC 1.2.4.4
   3-Methyl-1-hydroxybutyl-TPP + Lipoamide <=> S-(3-Methylbutanoyl)-dihydrolipoamide-E + TPP  (cytosol)
   Genes: QIY00599.1 and QIY00600.1

9. rxn07430, EC 1.2.4.4
   TPP + H+ + 3-Methyl-2-oxobutanoate => CO2 + 2-Methyl-1-hydroxypropyl-TPP  (cytosol)
   Genes: QIY00599.1 and QIY00600.1

10. rxn07432, EC 1.2.4.4
   TPP + H+ + 4MOP => CO2 + 3-Methyl-1-hydroxybutyl-TPP  (cytosol)
   Genes: QIY00599.1 and QIY00600.1

11. 3-methylbutanoyl-CoA:enzyme N6-(dihydrolipoyl)lysine S-(3-methylbutanoyl)transferase, EC 2.3.1.168
   Dihydrolipoamide + Isovaleryl-CoA <=> CoA + S-(3-Methylbutanoyl)-dihydrolipoamide-E  (cytosol)
   Genes: QIY00597.1

12. (S)-2-methylbutanoyl-CoA:enzyme N6-(dihydrolipoyl)lysine S-(2-methylbutanoyl)transferase, EC 2.3.1.168
   Dihydrolipoamide + 2-Methylbutyryl-CoA <=> CoA + S-(2-Methylbutanoyl)-dihydrolipoamide-E  (cytosol)
   Genes: QIY00597.1

13. (S)-3-Hydroxy-3-methylglutaryl-CoA hydro-lyase (trans-3-methylglutaconyl-CoA-forming), EC 4.2.1.18
   HMG-CoA <=> 3-Methylglutaconyl-CoA + H2O  (cytosol)
   Genes: QIY02865.1

14. L-Isoleucine:2-oxoglutarate aminotransferase, EC 2.6.1.42
   L-Isoleucine + 2-Oxoglutarate <=> L-Glutamate + 3MOP  (cytosol)
   Genes: QIX99920.1 or QIX99710.1

15. L-Valine:2-oxoglutarate aminotransferase, EC 2.6.1.42, 2.6.1.6
   2-Oxoglutarate + L-Valine <=> L-Glutamate + 3-Methyl-2-oxobutanoate  (cytosol)
   Genes: QIX99920.1 or QIX99710.1

16. L-Leucine:2-oxoglutarate aminotransferase, EC 2.6.1.42, 2.6.1.6, 2.6.1.67
   2-Oxoglutarate + L-Leucine <=> 4MOP + L-Glutamate  (cytosol)
   Genes: QIX99920.1 or QIX99710.1

17. (S)-3-Hydroxyisobutyryl-CoA hydro-lyase, EC 4.2.1.17
   Methacrylyl-CoA + H2O <=> (S)-3-Hydroxyisobutyryl-CoA  (cytosol)
   Genes: QIX98646.1 or QIY01455.1 or QIY01827.1 or QIY01478.1 or QIY01415.1 or QIY01862.1 or QIY00483.1 or QIY01371.1 or QIX99885.1 or QIY01568.1 or QIY01629.1 or QIY00318.1 or QIY00012.1 or QIY00606.1 or QIY01475.1 or QIY00488.1 or QIY01829.1 or QIX99106.1 or QIX98649.1 or QIY03054.1 or QIY03134.1 or QIY02765.1 or QIY00169.1 or QIY01781.1 or QIY01556.1 or QIY01863.1 or QIY02234.1 or QIY01451.1 or QIY00385.1 or QIY00649.1 or QIY00603.1 or QIY02466.1 or QIY00602.1 or QIY00489.1 or QIX99084.1 or QIY00478.1 or QIY01222.1

18. (S)-3-Hydroxyisobutyryl-CoA hydrolase, EC 3.1.2.4
   (S)-3-Hydroxyisobutyryl-CoA + H2O => 3-Hydroxyisobutyrate + CoA + H+  (cytosol)
   Genes: QIX98759.1

19. (2S,3S)-3-Hydroxy-2-methylbutanoyl-CoA hydro-liase, EC 4.2.1.17
   2-methyl-3-hydroxy-butyryl-CoA <=> H2O + Tiglyl-CoA  (cytosol)
   Genes: QIX98646.1 or QIY01455.1 or QIY01827.1 or QIY01478.1 or QIY01415.1 or QIY01862.1 or QIY00483.1 or QIY01371.1 or QIX99885.1 or QIY01568.1 or QIY01629.1 or QIY00318.1 or QIY00012.1 or QIY00606.1 or QIY01475.1 or QIY00488.1 or QIY01829.1 or QIX99106.1 or QIX98649.1 or QIY03054.1 or QIY03134.1 or QIY02765.1 or QIY00169.1 or QIY01781.1 or QIY01556.1 or QIY01863.1 or QIY02234.1 or QIY01451.1 or QIY00385.1 or QIY00649.1 or QIY00603.1 or QIY02466.1 or QIY00602.1 or QIY00489.1 or QIX99084.1 or QIY00478.1 or QIY01222.1

20. 3-Methylbutanoyl-CoA:(acceptor) 2,3-oxidoreductase, EC 1.3.8.4, 1.3.99.10, 1.3.99.3
   Dimethylacryloyl-CoA + FADH2 => Isovaleryl-CoA + FAD + H+  (cytosol)
   Genes: QIY00813.1

21. L-Alanine:3-oxopropanoate aminotransferase, EC 2.6.1.18
   L-Alanine + 3-Oxo-2-methylpropanoate <=> L-3-Amino-isobutyrate + Pyruvate  (cytosol)
   Genes: QIY01638.1 or QIX99416.1

22. 3-Methylcrotonoyl-CoA:carbon-dioxide ligase (ADP-forming), EC 6.4.1.4
   ATP + H2CO3 + Dimethylacryloyl-CoA => ADP + Phosphate + H+ + 3-Methylglutaconyl-CoA  (cytosol)
   Genes: QIY00817.1 or QIY00816.1